Cholesterol metabolism in an organism or community that the file does not name
Subsystem of HepG2 (SysBioChalmers/EnzymeConstrained_humanModels), a genome-scale metabolic model of an organism or community that the file does not name. It holds 10 reactions and 13 genes.

reaction | equation | compartment | EC | gene rule | PMID
HMR_1437 | acetoacetyl-CoA + acetyl-CoA + H2O → CoA + HMG-CoA | cytosol | 2.3.3.10 | HMGCS1 or HMGCS2 | -
HMR_1451 | (R)-5-diphosphomevalonate + ATP → ADP + CO2 + isopentenyl-pPP + Pi | cytosol | 4.1.1.33 | MVD | -
HMR_1457 | dimethylallyl-PP + isopentenyl-pPP → geranyl-PP + PPi | cytosol | 2.5.1.1, 2.5.1.10, 2.5.1.29 | GGPS1 or FDPS or ENSG00000231087 | -
HMR_1460 | geranyl-PP + isopentenyl-pPP → farnesyl-PP + PPi | cytosol | 2.5.1.1, 2.5.1.10, 2.5.1.29 | GGPS1 or FDPS or ENSG00000231087 | -
HMR_1531 | H+ + NADH + O2 + provitamin D3 → 27alpha-hydroxy-7-dehydrocholesterol + H2O + NAD+ | cytosol | 1.14.13.15 | CYP27A1 | -
HMR_1570 | H+ + NADPH + zymosterol → cholestenol + NADP+ | cytosol | 1.3.1.72 | DHCR24 | -
HMR_1577 | HMG-CoA → acetoacetate + acetyl-CoA | mitochondria | 4.1.3.4 | HMGCL or HMGCLL1 | -
HMR_1576 | acetoacetate + ATP + CoA → acetoacetyl-CoA + AMP + PPi | mitochondria | 6.2.1.16 | AACS | -
HMR_3105 | acetoacetyl-CoA + CoA ⇌ 2 acetyl-CoA | peroxisome | 2.3.1.9 | ACAT2 | -
HMR_4630 | 2 H+ + HMG-CoA + 2 NADPH → (R)-mevalonate + CoA + 2 NADP+ | peroxisome | 1.1.1.34 | HMGCR | -

Genes: HMGCS1, HMGCS2, MVD, GGPS1, FDPS, ENSG00000231087, CYP27A1, DHCR24, AACS, HMGCL, HMGCLL1, ACAT2, HMGCR